Path2Models BMID000000140867: Tryptophan metabolism
Organism: Gluconobacter oxydans (strain 621H)
11 reactions and 8 genes.
The model assigns no subsystems; reactions are grouped by the KEGG pathway of their KEGG reaction, so a group may be only a fragment of its pathway. Arrows are two-way because the pipeline did not curate directions.

1. R02670 (MNXR46091_i), EC 1.11.1.21, 1.11.1.6
   2 H(+) + 2 hydrogen peroxide + 2 superoxide + Cinnavalininate ⇌ 2 3-hydroxyanthranilate + 4 dioxygen  (intracellular)
   Genes: GOX1138

2. 5-hydroxyindoleacetaldehyde:oxygen oxidoreductase (MNXR274_i), EC 1.2.3.1
   H(+) + (5-hydroxyindol-3-yl)acetate + hydrogen peroxide ⇌ (5-hydroxyindol-3-yl)acetaldehyde + H2O + dioxygen  (intracellular)
   Genes: GOX2110

3. 5-Hydroxyindoleacetaldehyde:NAD+ oxidoreductase (MNXR275_i), EC 1.2.1.3
   2 H(+) + NADH(2-) + (5-hydroxyindol-3-yl)acetate ⇌ (5-hydroxyindol-3-yl)acetaldehyde + H2O + NAD(+)  (intracellular)
   Genes: GOX2110 or MetaCyc_GHB3_497_MONOMER or MetaCyc_GHB3_1120_MONOMER

4. 2-oxoadipate dehydrogenase complex (MNXR103_i), EC 1.2.1.52, 1.2.4.2, 1.8.1.4, 2.3.1.61
   CoA + 2-oxoadipate(2-) + NAD(+) ⇌ NADH(2-) + CO(2) + glutaryl-CoA(5-)  (intracellular)
   Genes: GOX0882

5. 3-(indol-3-yl)pyruvate carboxy-lyase [(2-indol-3-yl)acetaldehyde-forming] (MNXR3106_i), EC 4.1.1.43, 4.1.1.74
   H(+) + 3-(indol-3-yl)pyruvate ⇌ CO(2) + indole-3-acetaldehyde  (intracellular)
   Genes: GOX1081

6. L-Tryptophan decarboxy-lyase (MNXR3344_i), EC 4.1.1.28
   H(+) + L-tryptophan zwitterion ⇌ CO(2) + tryptaminium  (intracellular)
   Genes: MetaCyc_GHB3_52_MONOMER

7. 5-Hydroxy-L-tryptophan decarboxy-lyase (MNXR272_i), EC 4.1.1.28
   H(+) + 5-hydroxy-L-tryptophan zwitterion ⇌ CO(2) + serotonin  (intracellular)
   Genes: MetaCyc_GHB3_52_MONOMER

8. L-tryptophan:oxygen 2-oxidoreductase (decarboxylating) (MNXR7538_i), EC 1.13.12.3
   dioxygen + L-tryptophan zwitterion ⇌ CO(2) + H2O + indole-3-acetamide  (intracellular)

9. Indole-3-acetamide amidohydrolase (MNXR55042_i), EC 3.5.1.4
   H2O + indole-3-acetamide ⇌ NH4(+) + indole-3-acetate  (intracellular)
   Genes: MetaCyc_GHB3_1291_MONOMER

10. Indole-3-acetaldehyde:NAD+ oxidoreductase (MNXR654_i), EC 1.2.1.3
   H2O + indole-3-acetaldehyde + NAD(+) ⇌ 2 H(+) + NADH(2-) + indole-3-acetate  (intracellular)
   Genes: GOX2110 or MetaCyc_GHB3_497_MONOMER or MetaCyc_GHB3_1120_MONOMER

11. Indole-3-acetamide hydro-lyase (MNXR15529_i), EC 4.2.1.84
   indole-3-acetamide ⇌ indole-3-acetonitrile + H2O  (intracellular)

Genes: GOX1138, GOX1081, GOX0882, GOX2110, MetaCyc_GHB3_497_MONOMER, MetaCyc_GHB3_1120_MONOMER, MetaCyc_GHB3_1291_MONOMER, MetaCyc_GHB3_52_MONOMER